AGORA2 Staphylococcus aureus M0408: Biotin metabolism
Organism: Staphylococcus aureus M0408
4 reactions and 5 genes.

reaction | equation | compartment | EC | gene rule | PMID
8-amino-7-oxononanoate synthase | L-alanine + H+ + Pimeloyl-CoA <-> 8-Amino-7-oxononanoate + CO2 + CoA | cytosol | 2.3.1.47 | - | -
adenosylmethionine-8-amino-7-oxononanoate transaminase | 8-Amino-7-oxononanoate + S-Adenosyl-L-methionine <-> S-Adenosyl-4-methylthio-2-oxobutanoate + 7,8-Diaminononanoate | cytosol | 2.6.1.62 | 1157028.3.1019.peg | -
biotin-carboxyl-carrier-protein:carbon-dioxide ligase (ADP-forming) | Holocarboxylase (biotin covalent bound to Lys residue of apoC) + ATP + Bicarbonate -> ADP + Carboxybiotin-carboxyl-carrier protein + H+ + phosphate | cytosol | - | unknown gene and SYY_RS12660 and SYY_RS13110 and SYY_RS12655 | -
Biotin synthase | S-Adenosyl-L-methionine + Dethiobiotin + Sulfur -> Biotin + 5-Deoxyadenosine + H+ + L-methionine | cytosol | 2.8.1.6 | 1157028.3.1020.peg | -